L-phenylalanine degradation IV (mammalian, via side chain) in Prevotella sp.
Subsystem of Prevotella_sp._TF2-5_[PrespTF25_FD]-draft (thh32/MiMiC2), a genome-scale metabolic model of Prevotella sp.. It holds 9 reactions and 5 genes.

- 2-Oxoglutarate + L-Tryptophan ⇌ L-Glutamate + Indolepyruvate in the cytosol. L-Tryptophan:2-oxoglutarate aminotransferase (EC 2.6.1.1, 2.6.1.57, 2.6.1.27), encoded by scaffold00003_276775_275585.
- 2-Oxoglutarate + L-Phenylalanine ⇌ L-Glutamate + Phenylpyruvate in the cytosol. L-Phenylalanine:2-oxoglutarate aminotransferase (EC 2.6.1.1, 2.6.1.57, 2.6.1.27), encoded by scaffold00003_276775_275585.
- 2-Oxoglutarate + 5-Hydroxy-L-tryptophan ⇌ L-Glutamate + 5-Hydroxyindolepyruvate in the cytosol. 5-Hydroxy-L-tryptophan:2-oxoglutarate aminotransferase (EC 2.6.1.1, 2.6.1.57, 2.6.1.27), encoded by scaffold00003_276775_275585.
- H2O + O2 + Tyramine → NH3 + H2O2 + 4-Hydroxyphenylacetaldehyde in the cytosol. Tyramine:oxygen oxidoreductase(deaminating)(flavin-containing) (EC 1.4.3.21), encoded by scaffold00007_44315_43188.
- H2O + O2 + Aminoacetone → NH3 + 2-Oxopropanal + H2O2 in the cytosol. Aminoacetone:oxygen oxidoreductase(deaminating)(flavin-containing) (EC 1.4.3.21), encoded by scaffold00007_44315_43188.
- H2O + O2 + Phenethylamine → NH3 + H2O2 + alpha-Tolualdehyde in the cytosol. Phenethylamine:oxygen oxidoreductase (deaminating) (EC 1.4.3.21), encoded by scaffold00007_44315_43188.
- H2O + NAD + alpha-Tolualdehyde ⇌ H+ + NADH + PACT in the cytosol. Phenylacetaldehyde:NAD+ oxidoreductase (EC 1.2.1.5), encoded by scaffold00011_43551_44978.
- ATP + CoA + PACT → 2 H+ + PPi + AMP + Phenylacetyl-CoA in the cytosol. Phenylacetate:CoA ligase (EC 6.2.1.30, 6.2.1.21), encoded by scaffold00003_29331_30623 or scaffold00015_30661_29390.
- H2O + O2 + Dopamine → NH3 + H2O2 + Protocatechuatealdehyde in the cytosol. 4-(2-Aminoethyl)-1,2-benzenediol:oxygen oxidoreductase(deaminating)(flavin-containing) (EC 1.4.3.21), encoded by scaffold00007_44315_43188.

Genes: scaffold00003_276775_275585, scaffold00007_44315_43188, scaffold00011_43551_44978, scaffold00003_29331_30623, scaffold00015_30661_29390